One subsystem of Clostridium_difficile_630_SEED_model (csbl/Jenior_CdifficileGENRE_2021), a genome-scale metabolic model of Clostridioides difficile 630: 4 reactions and 2 genes.
The model file names no subsystems; reactions are grouped by the subsystem or pathway that their identifiers have in BiGG, VMH, KEGG or MetaCyc, so a group may be only a fragment of its pathway.

1. rxn07875, EC 1.2.1.-, 1.2.1.86
   H2O + NAD + Geranial <=> NADH + 2 H+ + Geranic acid  (cytosol_0)
   Genes: fig|272563.8.peg.3377

2. 3 hydroxy 3 4 methylpent 3 en 1 ylglutaryl CoA acetate lyase 7 methyl 3 oxooct 6 enoyl CoA forming, EC 4.1.3.26, 4.1.3.4
   3-Hydroxy-3-(4-methylpent-3-en-1-yl)glutaryl-CoA <=> Acetate + 7-Methyl-3-oxo-6-octenoyl-CoA  (cytosol_0)
   Genes: fig|272563.8.peg.2355

3. rxn07876, EC 1.2.1.-
   H2O + NAD + (R)-(+)-Citronellal <=> NADH + 2 H+ + Citronellate  (cytosol_0)
   Genes: fig|272563.8.peg.3377

4. rxn07885, EC 1.2.1.-
   H2O + NAD + (S)-(-)-Citronellal <=> NADH + 2 H+ + Citronellate  (cytosol_0)
   Genes: fig|272563.8.peg.3377

Subsystem: Geraniol degradation